One subsystem of AGORA2 Enterococcus raffinosus DSM 5633, a genome-scale metabolic model of Enterococcus raffinosus DSM 5633, version 2.01: 134 reactions and 255 genes.

reaction | equation | compartment | EC | gene rule | PMID
trans-4-hydroxy-L-proline transport | trans-4-hydroxy-L-proline [extracellular space] + H+ [extracellular space] <-> trans-4-hydroxy-L-proline [cytosol] + H+ [cytosol] | several | - | - | -
Acetaldehyde Reversible Transport | Acetaldehyde [extracellular space] <-> Acetaldehyde [cytosol] | several | - | - | -
N-Acetyl-D-glucosamine transport via PEP:Pyr PTS | N-acetyl-D-glucosamine [extracellular space] + Phosphoenolpyruvate [cytosol] -> N-acetyl-D-glucosamine 6-phosphate(2-) [cytosol] + Pyruvate [cytosol] | several | 2.7.1.69 | unknown gene and RV13_RS09035 and (RV13_RS10635 or RV13_RS12100) and (RV13_RS12100 or RV13_RS10635) | -
acetate transporter | Acetate [extracellular space] <-> Acetate [cytosol] | several | - | - | -
Adenosine Transport Cnt3 | Adenosine [extracellular space] + H+ [extracellular space] <-> Adenosine [cytosol] + H+ [cytosol] | several | - | RV13_RS13085 | -
L-alanyl-L-aspartate transport via ABC system | L-alanyl-L-aspartate [extracellular space] + ATP [cytosol] + H2O [cytosol] -> ADP [cytosol] + L-alanyl-L-aspartate [cytosol] + H+ [cytosol] + phosphate [cytosol] | several | - | (RV13_RS05910 or RV13_RS14755) or RV13_RS14765 or (RV13_RS14760 or RV13_RS05905) or RV13_RS05915 or RV13_RS14780 | -
L-alanyl-L-glutamine transport via ABC system | L-alanyl-L-glutamine [extracellular space] + ATP [cytosol] + H2O [cytosol] -> ADP [cytosol] + L-alanyl-L-glutamine [cytosol] + H+ [cytosol] + phosphate [cytosol] | several | - | (RV13_RS05910 or RV13_RS14755) or RV13_RS14765 or (RV13_RS05905 or RV13_RS14760) or RV13_RS05915 or RV13_RS14780 | -
L-alanyl-L-glutamate transport via ABC system | L-alanyl-L-glutamate [extracellular space] + ATP [cytosol] + H2O [cytosol] -> ADP [cytosol] + L-alanyl-L-glutamate [cytosol] + H+ [cytosol] + phosphate [cytosol] | several | - | (RV13_RS14755 or RV13_RS05910) or RV13_RS14765 or (RV13_RS14760 or RV13_RS05905) or RV13_RS05915 or RV13_RS14780 | -
L-alanylglycine transport via ABC system | L-alanylglycine [extracellular space] + ATP [cytosol] + H2O [cytosol] -> ADP [cytosol] + L-alanylglycine [cytosol] + H+ [cytosol] + phosphate [cytosol] | several | - | (RV13_RS14755 or RV13_RS05910) or RV13_RS14765 or (RV13_RS05905 or RV13_RS14760) or RV13_RS05915 or RV13_RS14780 | -
L-alanyl-L-histidine transport via ABC system | L-alanyl-L-histidine [extracellular space] + ATP [cytosol] + H2O [cytosol] -> ADP [cytosol] + L-alanyl-L-histidine [cytosol] + H+ [cytosol] + phosphate [cytosol] | several | - | (RV13_RS05910 or RV13_RS14755) or RV13_RS14765 or (RV13_RS14760 or RV13_RS05905) or RV13_RS05915 or RV13_RS14780 | -
L-alanyl-L-leucine transport via ABC system | L-alanyl-L-leucine [extracellular space] + ATP [cytosol] + H2O [cytosol] -> ADP [cytosol] + L-alanyl-L-leucine [cytosol] + H+ [cytosol] + phosphate [cytosol] | several | - | (RV13_RS05910 or RV13_RS14755) or RV13_RS14765 or (RV13_RS05905 or RV13_RS14760) or RV13_RS05915 or RV13_RS14780 | -
L-alanyl-L-threonine transport via ABC system | L-alanyl-L-threonine [extracellular space] + ATP [cytosol] + H2O [cytosol] -> ADP [cytosol] + L-alanyl-L-threonine [cytosol] + H+ [cytosol] + phosphate [cytosol] | several | - | (RV13_RS05910 or RV13_RS14755) or RV13_RS14765 or (RV13_RS05905 or RV13_RS14760) or RV13_RS05915 or RV13_RS14780 | -
Allatoin transport in via proton symport | Allantoin [extracellular space] + H+ [extracellular space] <-> Allantoin [cytosol] + H+ [cytosol] | several | - | RV13_RS14130 | -
arbutin transport via PEP:Pyr PTS | Arbutin [extracellular space] + Phosphoenolpyruvate [cytosol] -> Arbutin 6-phosphate [cytosol] + Pyruvate [cytosol] | several | - | (RV13_RS18130 or RV13_RS14970 or RV13_RS16145 or RV13_RS17465 or RV13_RS16635 or RV13_RS15735 or RV13_RS18125 or RV13_RS11910 or RV13_RS18300 or RV13_RS17805) and (RV13_RS16145 or RV13_RS14970 or RV13_RS18130 or RV13_RS11910 or RV13_RS17805 or RV13_RS18300 or RV13_RS17465 or RV13_RS18125 or RV13_RS15735 or RV13_RS16635) and (RV13_RS16635 or RV13_RS15735 or RV13_RS18125 or RV13_RS17465 or RV13_RS18300 or RV13_RS17805 or RV13_RS11910 or RV13_RS18130 or RV13_RS14970 or RV13_RS16145) and unknown gene and RV13_RS09035 | -
L-arabinose transport via ABC system | L-arabinose [extracellular space] + ATP [cytosol] + H2O [cytosol] -> ADP [cytosol] + L-arabinose [cytosol] + H+ [cytosol] + phosphate [cytosol] | several | 3.6.3.17 | (RV13_RS20135 and RV13_RS18240 and unknown gene) or (RV13_RS20140 or RV13_RS20110 or RV13_RS02755) or RV13_RS14265 or RV13_RS14270 or RV13_RS14275 | -
arsenobetaine transport in via ABC system | Arsenobetaine [extracellular space] + ATP [cytosol] + H2O [cytosol] -> ADP [cytosol] + Arsenobetaine [cytosol] + H+ [cytosol] + phosphate [cytosol] | several | - | RV13_RS13100 and RV13_RS13100 and RV13_RS13095 | -
L-asparagine reversible transport via proton symport | L-asparagine [extracellular space] + H+ [extracellular space] <-> L-asparagine [cytosol] + H+ [cytosol] | several | - | - | -
Biotin transport via ABC system | ATP [cytosol] + Biotin [extracellular space] + H2O [cytosol] -> ADP [cytosol] + Biotin [cytosol] + H+ [cytosol] + phosphate [cytosol] | several | - | RV13_RS05300 | -
Calcium transport via proton antiport, irreversible | calcium(2+) [extracellular space] + H+ [cytosol] -> calcium(2+) [cytosol] + H+ [extracellular space] | several | - | - | -
cadmium transport out via ABC system | ATP [cytosol] + Cadmium [cytosol] + H2O [cytosol] -> ADP [cytosol] + Cadmium [extracellular space] + H+ [cytosol] + phosphate [cytosol] | several | 3.6.3.3, 3.6.3.46 | RV13_RS12735 or RV13_RS12715 or RV13_RS12730 or RV13_RS01200 or RV13_RS20050 | -
cellobiose transport via PEPPyr PTS | cellobiose [extracellular space] + Phosphoenolpyruvate [cytosol] -> 6-Phospho-beta-D-glucosyl-(1,4)-D-glucose [cytosol] + Pyruvate [cytosol] | several | - | ((RV13_RS13295 or RV13_RS02410 or RV13_RS17135 or RV13_RS10055 or RV13_RS04145 or RV13_RS10165 or RV13_RS12275 or RV13_RS18635 or RV13_RS09385 or RV13_RS10000 or RV13_RS06280 or RV13_RS17825 or RV13_RS19495 or RV13_RS09965 or RV13_RS13075 or RV13_RS09920 or RV13_RS00400) and (RV13_RS06270 or RV13_RS13080 or RV13_RS02625 or RV13_RS19505 or RV13_RS10175 or RV13_RS10050 or RV13_RS04140 or RV13_RS09390 or RV13_RS00405)) or (RV13_RS13300 or RV13_RS02635 or RV13_RS06265 or RV13_RS10060 or RV13_RS00395 or RV13_RS14280 or RV13_RS13070 or RV13_RS04155 or RV13_RS09380 or RV13_RS19500) | -
L-cysteinylglycine transport via ABC system | ATP [cytosol] + L-cysteinylglycine [extracellular space] + H2O [cytosol] -> ADP [cytosol] + L-cysteinylglycine [cytosol] + H+ [cytosol] + phosphate [cytosol] | several | - | (RV13_RS05910 or RV13_RS14755) or RV13_RS14765 or (RV13_RS05905 or RV13_RS14760) or RV13_RS05915 or RV13_RS14780 | -
choline transport via ABC system | ATP [cytosol] + Choline [extracellular space] + H2O [cytosol] -> ADP [cytosol] + Choline [cytosol] + H+ [cytosol] + phosphate [cytosol] | several | - | (RV13_RS10250 or RV13_RS02855) and (RV13_RS10245 or RV13_RS02860) and (RV13_RS10255 or RV13_RS02850) and (RV13_RS02865 or RV13_RS10240) | -
Choline ABC transport | ATP [cytosol] + Choline sulfate [extracellular space] + H2O [cytosol] -> ADP [cytosol] + Choline sulfate [cytosol] + H+ [cytosol] + phosphate [cytosol] | several | - | (RV13_RS10240 or RV13_RS02865) and (RV13_RS02860 or RV13_RS10245) and (RV13_RS10250 or RV13_RS02855) and (RV13_RS10255 or RV13_RS02850) | -
CO2 Transporter via Diffusion | CO2 [extracellular space] <-> CO2 [cytosol] | several | - | - | -
cobalt transport in/out via permease (no H+) | Co2+ [cytosol] <-> Co2+ [extracellular space] | several | - | RV13_RS05845 | -
L-carnitine transport via ABC system | ATP [cytosol] + L-Carnitine [extracellular space] + H2O [cytosol] -> ADP [cytosol] + L-Carnitine [cytosol] + H+ [cytosol] + phosphate [cytosol] | several | - | (RV13_RS02860 or RV13_RS10245) and (RV13_RS02855 or RV13_RS10250) and (RV13_RS10255 or RV13_RS02850) and (RV13_RS02865 or RV13_RS10240) | -
cytosine transport in via proton symport | cytosine [extracellular space] + H+ [extracellular space] -> cytosine [cytosol] + H+ [cytosol] | several | - | RV13_RS14130 | -
Crotono-betaine ABC transport | ATP [cytosol] + crotonobetaine [extracellular space] + H2O [cytosol] -> ADP [cytosol] + crotonobetaine [cytosol] + H+ [cytosol] + phosphate [cytosol] | several | - | RV13_RS13095 and RV13_RS13100 and RV13_RS13100 | -
Cytidine Transport in via Proton Symport, Reversible | Cytidine [extracellular space] + H+ [extracellular space] <-> Cytidine [cytosol] + H+ [cytosol] | several | - | RV13_RS13085 | -
deoxyadenosine transport in via proton symport reversible | 2-deoxyadenosine [extracellular space] + H+ [extracellular space] <-> 2-deoxyadenosine [cytosol] + H+ [cytosol] | several | - | RV13_RS13085 and unknown gene | -
D-Alanine Transport via Proton Symport | D-alanine [extracellular space] + H+ [extracellular space] <-> D-alanine [cytosol] + H+ [cytosol] | several | - | RV13_RS12240 or (RV13_RS12240 and unknown gene) | -
M-diaminopimelic acid ABC transport | meso-2,6-Diaminoheptanedioate [extracellular space] + ATP [cytosol] + H2O [cytosol] -> meso-2,6-Diaminoheptanedioate [cytosol] + ADP [cytosol] + H+ [cytosol] + phosphate [cytosol] | several | - | - | -
deoxycytidine transport in via proton symport reversible | Deoxycytidine [extracellular space] + H+ [extracellular space] <-> Deoxycytidine [cytosol] + H+ [cytosol] | several | - | RV13_RS13085 | -
deoxyguanosine transport in via proton symport | Deoxyguanosine [extracellular space] + H+ [extracellular space] -> Deoxyguanosine [cytosol] + H+ [cytosol] | several | - | RV13_RS13085 | -
deoxyinosine transport in via proton symport | Deoxyinosine [extracellular space] + H+ [extracellular space] -> Deoxyinosine [cytosol] + H+ [cytosol] | several | - | RV13_RS13085 | -
Deoxyribose transport via ABC system | ATP [cytosol] + 2-deoxy-D-ribose [extracellular space] + H2O [cytosol] -> ADP [cytosol] + 2-deoxy-D-ribose [cytosol] + H+ [cytosol] + phosphate [cytosol] | several | - | unknown genes and RV13_RS13030 | -
d_Serine transport via proton symport | H+ [extracellular space] + D-serine [extracellular space] <-> H+ [cytosol] + D-serine [cytosol] | several | - | RV13_RS12240 | -
deoxyuridine transport in via proton symport | Deoxyuridine [extracellular space] + H+ [extracellular space] -> Deoxyuridine [cytosol] + H+ [cytosol] | several | - | RV13_RS13085 | -
ethanol reversible transport via proton symport | Ethanol [extracellular space] + H+ [extracellular space] <-> Ethanol [cytosol] + H+ [cytosol] | several | - | - | -
iron (II) transport via ABC system | ATP [cytosol] + Fe2+ [extracellular space] + H2O [cytosol] -> ADP [cytosol] + Fe2+ [cytosol] + H+ [cytosol] + phosphate [cytosol] | several | - | RV13_RS14815 | -
iron (III) transport via ABC system | ATP [cytosol] + Fe3+ [extracellular space] + H2O [cytosol] -> ADP [cytosol] + Fe3+ [cytosol] + H+ [cytosol] + phosphate [cytosol] | several | 3.6.3.30 | - | -
Ferrichrome transport via ABC module | ATP [cytosol] + Ferrichrome [extracellular space] + H2O [cytosol] -> ADP [cytosol] + Ferrichrome [cytosol] + H+ [cytosol] + phosphate [cytosol] | several | - | (RV13_RS11540 or RV13_RS11545) and RV13_RS11530 and RV13_RS11535 | -
Folate Transport via Proton Symport | Folate [extracellular space] + H+ [extracellular space] <-> Folate [cytosol] + H+ [cytosol] | several | - | - | -
formate transport in via proton symport | Formate [extracellular space] + H+ [extracellular space] <-> Formate [cytosol] + H+ [cytosol] | several | - | RV13_RS15995 | -
D-fructose transport via PEP:Pyr PTS | D-Fructose [extracellular space] + Phosphoenolpyruvate [cytosol] -> D-Fructose 1-phosphate [cytosol] + Pyruvate [cytosol] | several | - | (RV13_RS00265 or RV13_RS10760 or RV13_RS10910 or RV13_RS05330 or RV13_RS07710 or RV13_RS14290) and (RV13_RS10910 or RV13_RS00265 or RV13_RS05335 or RV13_RS14295 or RV13_RS07710 or RV13_RS00260) and RV13_RS09035 and (RV13_RS07710 or RV13_RS14290 or RV13_RS00265 or RV13_RS10760 or RV13_RS10910) and unknown gene | -
fumarate reversible transport via symport | Fumarate [extracellular space] + H+ [extracellular space] <-> Fumarate [cytosol] + H+ [cytosol] | several | - | RV13_RS12400 | -
Galactitol transport via PEP:Pyr PTS | galactitol [extracellular space] + Phosphoenolpyruvate [cytosol] -> Galactitol 1-phosphate [cytosol] + Pyruvate [cytosol] | several | - | (RV13_RS11450 or RV13_RS12905 or RV13_RS12880 or RV13_RS15880 or RV13_RS13730 or RV13_RS13655) and RV13_RS09035 and (RV13_RS13635 or RV13_RS15875 or RV13_RS13650 or RV13_RS13110 or RV13_RS09250 or RV13_RS12875) and (RV13_RS12885 or RV13_RS13120 or RV13_RS17185 or RV13_RS12910 or RV13_RS13625 or RV13_RS15885 or RV13_RS13735 or RV13_RS11445 or RV13_RS13660) and unknown gene | -
D-glucosamine transport via PEP:Pyr PTS | D-Glucosamine [extracellular space] + Phosphoenolpyruvate [cytosol] -> D-Glucosamine 6-phosphate [cytosol] + Pyruvate [cytosol] | several | - | unknown gene and RV13_RS09035 | -
gbbtn[c] ABC transport | ATP [cytosol] + gamma-butyrobetaine [extracellular space] + H2O [cytosol] -> ADP [cytosol] + gamma-butyrobetaine [cytosol] + H+ [cytosol] + phosphate [cytosol] | several | - | RV13_RS13100 and RV13_RS13100 and RV13_RS13095 | -
D-glucose transport via ABC system | ATP [cytosol] + D-glucose [extracellular space] + H2O [cytosol] -> ADP [cytosol] + D-glucose [cytosol] + H+ [cytosol] + phosphate [cytosol] | several | 3.6.3.17 | (RV13_RS20135 and RV13_RS18240 and unknown gene) or (RV13_RS20110 or RV13_RS02755 or RV13_RS20140) | -
D-glucose transport via PEP:Pyr PTS | D-glucose [extracellular space] + Phosphoenolpyruvate [cytosol] -> D-Glucose 6-phosphate [cytosol] + Pyruvate [cytosol] | several | - | (RV13_RS09145 and RV13_RS09145 and RV13_RS09145) or (RV13_RS09145 and RV13_RS09145 and unknown gene and RV13_RS09145 and RV13_RS09035) or ((RV13_RS12105 or RV13_RS00605 or RV13_RS13800 or RV13_RS13775 or RV13_RS10435 or RV13_RS18515) and (RV13_RS10435 or RV13_RS18515 or RV13_RS12105 or RV13_RS00605 or RV13_RS13800 or RV13_RS13775)) | -
L-glutamine transport via ABC system | ATP [cytosol] + L-glutamine [extracellular space] + H2O [cytosol] -> ADP [cytosol] + L-glutamine [cytosol] + H+ [cytosol] + phosphate [cytosol] | several | 3.6.3.21 | unknown gene and RV13_RS04340 and RV13_RS07830 | -
4-aminobutyrate/glutamate antiport | 4-Aminobutanoate [cytosol] + L-glutamate [extracellular space] <-> 4-Aminobutanoate [extracellular space] + L-glutamate [cytosol] | several | - | RV13_RS10715 or RV13_RS05385 or RV13_RS20700 | -
Glycyl-L-asparagine transport via ABC system | ATP [cytosol] + Glycyl-L-asparagine [extracellular space] + H2O [cytosol] -> ADP [cytosol] + Glycyl-L-asparagine [cytosol] + H+ [cytosol] + phosphate [cytosol] | several | - | (RV13_RS14755 or RV13_RS05910) or RV13_RS14765 or (RV13_RS14760 or RV13_RS05905) or RV13_RS05915 or RV13_RS14780 | -
Glycyl-L-aspartate transport via ABC system | ATP [cytosol] + Glycyl-L-aspartate [extracellular space] + H2O [cytosol] -> ADP [cytosol] + Glycyl-L-aspartate [cytosol] + H+ [cytosol] + phosphate [cytosol] | several | - | (RV13_RS14755 or RV13_RS05910) or RV13_RS14765 or (RV13_RS05905 or RV13_RS14760) or RV13_RS05915 or RV13_RS14780 | -
Glycine betaine transport via ABC system | ATP [cytosol] + glycine betaine [extracellular space] + H2O [cytosol] -> ADP [cytosol] + glycine betaine [cytosol] + H+ [cytosol] + phosphate [cytosol] | several | - | (RV13_RS13095 and RV13_RS13100 and RV13_RS13100) or RV13_RS04900 or RV13_RS04905 or RV13_RS13095 | -
Gly-Cys ABC transporter | ATP [cytosol] + Gly-Cys [extracellular space] + H2O [cytosol] -> ADP [cytosol] + Gly-Cys [cytosol] + H+ [cytosol] + phosphate [cytosol] | several | - | (RV13_RS14755 or RV13_RS05910) or RV13_RS14765 or (RV13_RS14760 or RV13_RS05905) or RV13_RS05915 or RV13_RS14780 | -
Glycerol Transport via Channel | Glycerol [cytosol] <-> Glycerol [extracellular space] | several | - | RV13_RS01220 or RV13_RS05355 or RV13_RS06555 | -
Glycyl-L-glutamine transport via ABC system | ATP [cytosol] + Glycyl-L-glutamine [extracellular space] + H2O [cytosol] -> ADP [cytosol] + Glycyl-L-glutamine [cytosol] + H+ [cytosol] + phosphate [cytosol] | several | - | (RV13_RS05910 or RV13_RS14755) or RV13_RS14765 or (RV13_RS14760 or RV13_RS05905) or RV13_RS05915 or RV13_RS14780 | -
Glycyl-L-glutamate transport via ABC system | ATP [cytosol] + Glycyl-L-glutamate [extracellular space] + H2O [cytosol] -> ADP [cytosol] + Glycyl-L-glutamate [cytosol] + H+ [cytosol] + phosphate [cytosol] | several | - | (RV13_RS05910 or RV13_RS14755) or RV13_RS14765 or (RV13_RS05905 or RV13_RS14760) or RV13_RS05915 or RV13_RS14780 | -
Transport of Glycylleucine by the Apical Pept1 Amino Acid Transporters | Glycylleucine [extracellular space] + H+ [extracellular space] -> Glycylleucine [cytosol] + H+ [cytosol] | several | - | (RV13_RS14755 or RV13_RS05910) or RV13_RS14765 or (RV13_RS05905 or RV13_RS14760) or RV13_RS05915 or RV13_RS14780 | -
Glycyl-L-methionine transport via ABC system | ATP [cytosol] + Glycyl-L-methionine [extracellular space] + H2O [cytosol] -> ADP [cytosol] + Glycyl-L-methionine [cytosol] + H+ [cytosol] + phosphate [cytosol] | several | - | (RV13_RS05910 or RV13_RS14755) or RV13_RS14765 or (RV13_RS05905 or RV13_RS14760) or RV13_RS05915 or RV13_RS14780 | -
Glycyl-L-phenylalanine transport via ABC system | ATP [cytosol] + Glycylphenylalanine [extracellular space] + H2O [cytosol] -> ADP [cytosol] + Glycylphenylalanine [cytosol] + H+ [cytosol] + phosphate [cytosol] | several | - | (RV13_RS14755 or RV13_RS05910) or RV13_RS14765 or (RV13_RS14760 or RV13_RS05905) or RV13_RS05915 or RV13_RS14780 | -
Glycyl-L-proline transport via ABC system | ATP [cytosol] + Glycylproline [extracellular space] + H2O [cytosol] -> ADP [cytosol] + Glycylproline [cytosol] + H+ [cytosol] + phosphate [cytosol] | several | - | (RV13_RS14755 or RV13_RS05910) or RV13_RS14765 or (RV13_RS05905 or RV13_RS14760) or RV13_RS05915 or RV13_RS14780 | -
Glycyl-L-tyrosine transport via ABC system | ATP [cytosol] + Glycyl-L-tyrosine [extracellular space] + H2O [cytosol] -> ADP [cytosol] + Glycyl-L-tyrosine [cytosol] + H+ [cytosol] + phosphate [cytosol] | several | - | (RV13_RS14755 or RV13_RS05910) or RV13_RS14765 or (RV13_RS05905 or RV13_RS14760) or RV13_RS05915 or RV13_RS14780 | -
Glycine Reversible Transport via Proton Symport | Glycine [extracellular space] + H+ [extracellular space] <-> Glycine [cytosol] + H+ [cytosol] | several | - | RV13_RS12240 | -
H2O Transport via Diffusion | H2O [extracellular space] <-> H2O [cytosol] | several | - | - | -
Heme transport via ABC system | ATP [cytosol] + H2O [cytosol] + Protoheme [extracellular space] -> ADP [cytosol] + H+ [cytosol] + Protoheme [cytosol] + phosphate [cytosol] | several | 3.6.3.41 | - | -
Mercury (Hg+2) ABC transporter | ATP [cytosol] + H2O [cytosol] + Hg2+ [cytosol] -> ADP [cytosol] + H+ [cytosol] + Hg2+ [extracellular space] + phosphate [cytosol] | several | - | RV13_RS01200 or RV13_RS20050 or RV13_RS12730 or RV13_RS12735 or RV13_RS12715 | -
Hypoxanthine transport irreversible | Hypoxanthine [extracellular space] -> Hypoxanthine [cytosol] | several | - | RV13_RS15640 or RV13_RS10735 | -
L-isoleucine transport via ABC system | ATP [cytosol] + H2O [cytosol] + L-isoleucine [extracellular space] -> ADP [cytosol] + H+ [cytosol] + L-isoleucine [cytosol] + phosphate [cytosol] | several | - | RV13_RS03580 or RV13_RS03560 or RV13_RS03570 or RV13_RS03575 or RV13_RS03565 | -
Inosine Transport in via Proton Symport, Reversible | H+ [extracellular space] + Inosine [extracellular space] <-> H+ [cytosol] + Inosine [cytosol] | several | - | RV13_RS13085 | -
Lactose transport via PEP:Pyr PTS | Lactose [extracellular space] + Phosphoenolpyruvate [cytosol] -> Lactose 6-phosphate [cytosol] + Pyruvate [cytosol] | several | 2.8.3.1 | RV13_RS00950 or RV13_RS00945 or RV13_RS00950 | -
Lactose transport via proton symport | H+ [extracellular space] + Lactose [extracellular space] <-> H+ [cytosol] + Lactose [cytosol] | several | - | RV13_RS01100 | -
L-leucine transport via ABC system | ATP [cytosol] + H2O [cytosol] + L-leucine [extracellular space] -> ADP [cytosol] + H+ [cytosol] + L-leucine [cytosol] + phosphate [cytosol] | several | - | RV13_RS03580 or RV13_RS03560 or RV13_RS03570 or RV13_RS03575 or RV13_RS03565 | -
L-Lactate Reversible Transport via Proton Symport | H+ [extracellular space] + L-lactate [extracellular space] <-> H+ [cytosol] + L-lactate [cytosol] | several | - | - | -
maltohexaose transport via ABC system | ATP [cytosol] + H2O [cytosol] + Maltohexaose [extracellular space] -> ADP [cytosol] + H+ [cytosol] + Maltohexaose [cytosol] + phosphate [cytosol] | several | - | RV13_RS02745 or RV13_RS02740 or RV13_RS02750 | -
Maltotriose transport via ABC system | ATP [cytosol] + H2O [cytosol] + maltotriose [extracellular space] -> ADP [cytosol] + H+ [cytosol] + maltotriose [cytosol] + phosphate [cytosol] | several | 3.6.3 | RV13_RS02745 and unknown gene and RV13_RS02750 and RV13_RS02740 | -
maltose transport via ABC system | ATP [cytosol] + H2O [cytosol] + Maltose [extracellular space] -> ADP [cytosol] + H+ [cytosol] + Maltose [cytosol] + phosphate [cytosol] | several | 3.6.3.19 | (unknown gene and RV13_RS18240 and RV13_RS20135) or (RV13_RS02755 or RV13_RS20110 or RV13_RS20140) or (RV13_RS02745 and RV13_RS02750 and RV13_RS02740) | -
maltose transport via PEP:Pyr PTS | Maltose [extracellular space] + Phosphoenolpyruvate [cytosol] -> Maltose 6-phosphate [cytosol] + Pyruvate [cytosol] | several | - | (RV13_RS13775 or RV13_RS00605 or RV13_RS12105 or RV13_RS13800 or RV13_RS18515 or RV13_RS10435) and (RV13_RS10435 or RV13_RS18515 or RV13_RS13800 or RV13_RS00605 or RV13_RS12105 or RV13_RS13775) and RV13_RS09035 and unknown gene | -
mannotriose transport via ABC transporter | ATP [cytosol] + H2O [cytosol] + mannotriose (beta-1,4) [extracellular space] -> ADP [cytosol] + H+ [cytosol] + mannotriose (beta-1,4) [cytosol] + phosphate [cytosol] | several | - | - | -
D-mannose transport via PEP:Pyr PTS | D-Mannose [extracellular space] + Phosphoenolpyruvate [cytosol] -> D-Mannose 6-phosphate [cytosol] + Pyruvate [cytosol] | several | - | (RV13_RS08330 or RV13_RS01290 or RV13_RS14920 or RV13_RS13705 or RV13_RS13510 or RV13_RS13480 or RV13_RS13150 or RV13_RS19435 or RV13_RS13600) or (unknown gene and (RV13_RS00160 or RV13_RS13700 or RV13_RS01285 or RV13_RS05505 or RV13_RS13155 or RV13_RS13545 or RV13_RS13475 or RV13_RS14925 or RV13_RS19440 or RV13_RS08325 or RV13_RS13595) and (RV13_RS14930 or RV13_RS09285 or RV13_RS08315 or RV13_RS13165 or RV13_RS01275 or RV13_RS12820 or RV13_RS09280 or RV13_RS13515 or RV13_RS13585 or RV13_RS13690) and RV13_RS09035 and (RV13_RS14930 or RV13_RS09285 or RV13_RS13470 or RV13_RS08320 or RV13_RS13500 or RV13_RS14935 or RV13_RS01280 or RV13_RS12820)) | -
L-methionyl-L-alanine transport via ABC system | ATP [cytosol] + H2O [cytosol] + L-methionyl-L-alanine [extracellular space] -> ADP [cytosol] + H+ [cytosol] + L-methionyl-L-alanine [cytosol] + phosphate [cytosol] | several | - | (RV13_RS05910 or RV13_RS14755) or RV13_RS14765 or (RV13_RS05905 or RV13_RS14760) or RV13_RS05915 or RV13_RS14780 | -
D-methionine transport via ABC system | ATP [cytosol] + H2O [cytosol] + D-Methionine [extracellular space] -> ADP [cytosol] + H+ [cytosol] + D-Methionine [cytosol] + phosphate [cytosol] | several | - | (RV13_RS16675 or RV13_RS06825 or RV13_RS10825) and unknown gene and (RV13_RS16685 or RV13_RS10840 or RV13_RS18805 or RV13_RS08350 or RV13_RS06830) | -
L-methionine S-oxide transport via ABC system | ATP [cytosol] + H2O [cytosol] + L-Methionine Sulfoxide [extracellular space] -> ADP [cytosol] + H+ [cytosol] + L-Methionine Sulfoxide [cytosol] + phosphate [cytosol] | several | - | (RV13_RS10825 or RV13_RS16675 or RV13_RS06825) and (RV13_RS08350 or RV13_RS06830 or RV13_RS18805 or RV13_RS10840 or RV13_RS16685) and unknown gene | -
L-methionine R-oxide transport via ABC system | ATP [cytosol] + H2O [cytosol] + L-methionine-R-sulfoxide [extracellular space] -> ADP [cytosol] + H+ [cytosol] + L-methionine-R-sulfoxide [cytosol] + phosphate [cytosol] | several | - | (RV13_RS10825 or RV13_RS16675 or RV13_RS06825) and unknown gene and (RV13_RS18805 or RV13_RS06830 or RV13_RS08350 or RV13_RS16685 or RV13_RS10840) | -
L-methionine transport via ABC system | ATP [cytosol] + H2O [cytosol] + L-methionine [extracellular space] -> ADP [cytosol] + H+ [cytosol] + L-methionine [cytosol] + phosphate [cytosol] | several | - | unknown gene and (RV13_RS06830 or RV13_RS08350 or RV13_RS18805 or RV13_RS10840 or RV13_RS16685) and (RV13_RS06825 or RV13_RS16675 or RV13_RS10825) | -
Menaquinone secretion (menaquinone 7) | Menaquinone 7 [extracellular space] -> Menaquinone 7 [cytosol] | several | - | - | -
mannitol transport via PEP:Pyr PTS | D-Mannitol [extracellular space] + Phosphoenolpyruvate [cytosol] -> D-Mannitol 1-phosphate [cytosol] + Pyruvate [cytosol] | several | - | (RV13_RS09665 or RV13_RS09335 or RV13_RS15770 or RV13_RS14900) and (RV13_RS09325 or RV13_RS14910) and RV13_RS09035 and (RV13_RS14910 or RV13_RS09325) and unknown gene | -
manganese transport via ABC system | ATP [cytosol] + H2O [cytosol] + Mn2+ [extracellular space] -> ADP [cytosol] + H+ [cytosol] + Mn2+ [cytosol] + phosphate [cytosol] | several | 3.6.3.35 | (RV13_RS19250 or RV13_RS18970) and (RV13_RS19260 or RV13_RS18420) and unknown gene and (RV13_RS18975 or RV13_RS19255) | -
manganese transport in via proton symport | H+ [extracellular space] + Mn2+ [extracellular space] -> H+ [cytosol] + Mn2+ [cytosol] | several | - | RV13_RS02590 | -
Nicotinic acid transport by proton symport reversible | H+ [cytosol] + Nicotinate [cytosol] <-> H+ [extracellular space] + Nicotinate [extracellular space] | several | - | - | -
Sodium Proton Antiporter (H:Na Is 1:1) | H+ [extracellular space] + Sodium [cytosol] <-> H+ [cytosol] + Sodium [extracellular space] | several | - | (RV13_RS08645 or RV13_RS16135 or RV13_RS16265) or (unknown gene and (RV13_RS16265 or RV13_RS08645 or RV13_RS16135)) | -
Transport of Ammonium ion | Ammonium [extracellular space] <-> Ammonium [cytosol] | several | 3.2.1.18 | - | -
nitrite transport in via proton symport, reversible | H+ [extracellular space] + Nitrite [extracellular space] <-> H+ [cytosol] + Nitrite [cytosol] | several | - | RV13_RS15995 | -
O2 transport in via diffusion | O2 [extracellular space] -> O2 [cytosol] | several | - | - | -
Lead (Pb+2) ABC transporter | ATP [cytosol] + H2O [cytosol] + Lead [cytosol] -> ADP [cytosol] + H+ [cytosol] + Lead [extracellular space] + phosphate [cytosol] | several | - | RV13_RS01200 or RV13_RS20050 or RV13_RS12730 or RV13_RS12735 or RV13_RS12715 | -
L-phenylalanine reversible transport via proton symport | H+ [extracellular space] + L-phenylalanine [extracellular space] <-> H+ [cytosol] + L-phenylalanine [cytosol] | several | - | - | -
phosphate transport via ABC system | ATP [cytosol] + H2O [cytosol] + phosphate [extracellular space] -> ADP [cytosol] + H+ [cytosol] + 2 phosphate [cytosol] | several | 3.6.3.27 | (RV13_RS03705 or RV13_RS08585) and (RV13_RS03735 or RV13_RS03740) and RV13_RS03730 and RV13_RS03725 | -
PIt7ir | 3 Sodium [extracellular space] + phosphate [extracellular space] -> 3 Sodium [cytosol] + phosphate [cytosol] | several | - | RV13_RS10195 | -
L-proline transport via ABC system | ATP [cytosol] + H2O [cytosol] + L-proline [extracellular space] -> ADP [cytosol] + H+ [cytosol] + phosphate [cytosol] + L-proline [cytosol] | several | - | RV13_RS04900 or RV13_RS04905 | -
Putrescine-ABC transport | ATP [cytosol] + H2O [cytosol] + Putrescine [extracellular space] -> ADP [cytosol] + H+ [cytosol] + phosphate [cytosol] + Putrescine [cytosol] | several | 3.6.3.31 | unknown gene and RV13_RS09210 and RV13_RS09215 and unknown genes and RV13_RS09220 and RV13_RS09205 | -
Ubiquinone-8 uptake via ABC transporter | ATP [cytosol] + H2O [cytosol] + Ubiquinone-8 [extracellular space] -> ADP [cytosol] + H+ [cytosol] + phosphate [cytosol] + Ubiquinone-8 [cytosol] | several | - | - | -
riboflavin transport in via proton symport reversible | H+ [extracellular space] + Riboflavin [extracellular space] <-> H+ [cytosol] + Riboflavin [cytosol] | several | - | RV13_RS15235 or RV13_RS11370 | -
salicin transport via PEP:Pyr PTS | Phosphoenolpyruvate [cytosol] + Salicin [extracellular space] -> Pyruvate [cytosol] + Salicin 6-phosphate [cytosol] | several | - | (RV13_RS18125 or RV13_RS16635 or RV13_RS15735 or RV13_RS17465 or RV13_RS18300 or RV13_RS17805 or RV13_RS11910 or RV13_RS18130 or RV13_RS16145 or RV13_RS14970) and (RV13_RS18130 or RV13_RS14970 or RV13_RS16145 or RV13_RS16635 or RV13_RS15735 or RV13_RS18125 or RV13_RS17465 or RV13_RS17805 or RV13_RS18300 or RV13_RS11910) and RV13_RS09035 and (RV13_RS14970 or RV13_RS16145 or RV13_RS18130 or RV13_RS11910 or RV13_RS18300 or RV13_RS17805 or RV13_RS17465 or RV13_RS15735 or RV13_RS16635 or RV13_RS18125) and unknown gene | -
D sorbitol transport via PEPPyr PTS | Phosphoenolpyruvate [cytosol] + D-glucitol [extracellular space] -> Pyruvate [cytosol] + D-Sorbitol 6-phosphate [cytosol] | several | - | RV13_RS09035 and (RV13_RS12995 or RV13_RS12955) and (RV13_RS12960 or RV13_RS13000) and (RV13_RS13005 or RV13_RS14695 or RV13_RS12965) and unknown gene | -
L-serine reversible transport via proton symport | H+ [extracellular space] + L-serine [extracellular space] <-> H+ [cytosol] + L-serine [cytosol] | several | - | RV13_RS12240 | -
Siroheme transport via ABC system | ATP [cytosol] + H2O [cytosol] + Siroheme [extracellular space] -> ADP [cytosol] + H+ [cytosol] + phosphate [cytosol] + Siroheme [cytosol] | several | - | - | -
sulfate transport in via proton symport | H+ [extracellular space] + sulfate [extracellular space] <-> H+ [cytosol] + sulfate [cytosol] | several | - | RV13_RS13850 | -
spermidine transport via ABC system | ATP [cytosol] + H2O [cytosol] + Spermidine [extracellular space] -> ADP [cytosol] + H+ [cytosol] + phosphate [cytosol] + Spermidine [cytosol] | several | 3.6.3.31 | unknown gene and RV13_RS09205 and RV13_RS09220 and unknown gene and RV13_RS09215 and RV13_RS09210 and unknown gene | -
stachyose transport via ABC system (import) | ATP [cytosol] + H2O [cytosol] + Stachyose [extracellular space] -> ADP [cytosol] + H+ [cytosol] + phosphate [cytosol] + Stachyose [cytosol] | several | - | - | -
succinate transport via proton symport | H+ [extracellular space] + Succinate [extracellular space] <-> H+ [cytosol] + Succinate [cytosol] | several | - | - | -
sucrose transport via PEP:Pyr PTS | Phosphoenolpyruvate [cytosol] + Sucrose [extracellular space] -> Pyruvate [cytosol] + Sucrose 6-phosphate [cytosol] | several | 2.7.1.69 | unknown gene and (RV13_RS18475 or RV13_RS15810 or RV13_RS01405 or RV13_RS17785) and RV13_RS09035 and (RV13_RS15810 or RV13_RS18475 or RV13_RS17785 or RV13_RS01405) | -
Thymidine Transport in via Proton Symport Reversible | H+ [extracellular space] + Thymidine [extracellular space] <-> H+ [cytosol] + Thymidine [cytosol] | several | - | RV13_RS13085 | -
Thiamine Transport in via Proton Antiport | H+ [cytosol] + Thiamin [extracellular space] <-> H+ [extracellular space] + Thiamin [cytosol] | several | - | RV13_RS14130 | -
trehalose transport via PEP:Pyr PTS | Phosphoenolpyruvate [cytosol] + Trehalose [extracellular space] -> Pyruvate [cytosol] + alpha,alpha-Trehalose 6-phosphate [cytosol] | several | 2.7.1.69 | (RV13_RS16230 or RV13_RS03820) and unknown gene and RV13_RS09035 and (RV13_RS03820 or RV13_RS16230) | -
L-tyrosine reversible transport via proton symport | H+ [extracellular space] + L-tyrosine [extracellular space] <-> H+ [cytosol] + L-tyrosine [cytosol] | several | - | - | -
uracil transport in via proton symport | H+ [extracellular space] + uracil [extracellular space] -> H+ [cytosol] + uracil [cytosol] | several | - | RV13_RS14130 or RV13_RS04650 | -
Uridine Transport in via Proton Symport Reversible | H+ [extracellular space] + Uridine [extracellular space] <-> H+ [cytosol] + Uridine [cytosol] | several | - | RV13_RS13085 | -
L-valine transport via ABC system | ATP [cytosol] + H2O [cytosol] + L-valine [extracellular space] -> ADP [cytosol] + H+ [cytosol] + phosphate [cytosol] + L-valine [cytosol] | several | - | RV13_RS03580 or RV13_RS03560 or RV13_RS03570 or RV13_RS03575 or RV13_RS03565 | -
xanthine transport in via proton symport | H+ [extracellular space] + Xanthine [extracellular space] -> H+ [cytosol] + Xanthine [cytosol] | several | - | RV13_RS07485 | -
zinc transport via ABC system | ATP [cytosol] + H2O [cytosol] + Zinc [extracellular space] -> ADP [cytosol] + H+ [cytosol] + phosphate [cytosol] + Zinc [cytosol] | several | 3.6.3.5 | RV13_RS11800 and RV13_RS11810 and RV13_RS11805 | -
Y+Lat2 Utilized Transport | L-arginine [extracellular space] + Ornithine [cytosol] <-> L-arginine [cytosol] + Ornithine [extracellular space] | several | - | RV13_RS14635 or RV13_RS19150 or RV13_RS02180 | -
Major Facilitator(MFS) TCDB:2.A.1.14.6 | Chloride [extracellular space] <-> Chloride [cytosol] | several | - | - | -
Copper transport via ABC system | ATP [cytosol] + Cu2+ [extracellular space] + H2O [cytosol] -> ADP [cytosol] + Cu2+ [cytosol] + H+ [cytosol] + phosphate [cytosol] | several | 3.6.3.4 | RV13_RS12730 or RV13_RS12715 or RV13_RS12735 or RV13_RS20050 or RV13_RS01200 | -
Copper export via ATPase | ATP [cytosol] + Cu2+ [cytosol] + H2O [cytosol] -> ADP [cytosol] + Cu2+ [extracellular space] + H+ [cytosol] + phosphate [cytosol] | several | 3.6.3, 3.6.3.4 | RV13_RS12730 or RV13_RS12715 or RV13_RS12735 or RV13_RS20050 or RV13_RS01200 | -
H+/K+ Gastric/Non-Gastric P-ATPase And ABC ATPase | ATP [cytosol] + H2O [cytosol] + potassium [extracellular space] -> ADP [cytosol] + H+ [extracellular space] + potassium [cytosol] + phosphate [cytosol] | several | 3.6.3.10, 3.6.3.12 | RV13_RS01175 or RV13_RS01170 or RV13_RS01180 | -
potassium transport via uniport reversible (facilitated diffusion) | potassium [extracellular space] <-> potassium [cytosol] | several | - | - | -
potassium proton antiporter irreversible | H+ [extracellular space] + potassium [cytosol] -> H+ [cytosol] + potassium [extracellular space] | several | - | (RV13_RS13930 or RV13_RS14650) or RV13_RS17365 or (RV13_RS07390 or RV13_RS17370) | -
magnesium transport via ABC system | ATP [cytosol] + H2O [cytosol] + magnesium [extracellular space] -> ADP [cytosol] + H+ [cytosol] + magnesium [cytosol] + phosphate [cytosol] | several | 3.6.3.2 | - | -
magnesium transport in/out via permease (no H+) | magnesium [cytosol] <-> magnesium [extracellular space] | several | - | RV13_RS05845 | -
D-ribose transport out via ABC system | ATP [cytosol] + H2O [cytosol] + D-ribose [cytosol] -> ADP [cytosol] + H+ [cytosol] + phosphate [cytosol] + D-ribose [extracellular space] | several | - | unknown genes and RV13_RS13030 and unknown gene | -
D-ribose transport via ABC system | ATP [cytosol] + H2O [cytosol] + D-ribose [extracellular space] -> ADP [cytosol] + H+ [cytosol] + phosphate [cytosol] + D-ribose [cytosol] | several | 3.6.3.17 | (RV13_RS13030 and unknown genes or RV13_RS13035 | -

Subsystem: Transport, extracellular